One subsystem of AGORA2 Enterococcus faecium E0333, a genome-scale metabolic model of Enterococcus faecium E0333, version 2.01: 7 reactions and 4 genes.

1. pyruvatethiamin diphosphate acetaldehydetransferase, EC 2.2.1.6
   H+ + Pyruvate + Thiamine diphosphate → CO2 + Hydroxy ethyl Thiamin diphosphate  (cytosol)
   Genes: OGG_RS09545 or (OGG_RS07085 and OGG_RS07080)
   MetaNetX MNXR73600

2. Isoleucine Transaminase, EC 2.6.1.42
   2-Oxoglutarate + L-isoleucine ⇌ 3-methyl-2-oxopentanoate + L-glutamate  (cytosol)
   Genes: 1138884.3.287_18.peg
   Rhea 24804; KEGG R02199; MetaNetX MNXR96228

3. 2-oxoisovalerate dehydrogenase (acylating; 3-methyl-2-oxopentanoate), EC 1.2.1.25
   3-methyl-2-oxopentanoate + CoA + NAD+ → 2-methylbutanoyl-CoA(4-) + CO2 + NADH  (cytosol)
   MetaNetX MNXR79602

4. Leucine Transaminase, EC 2.6.1.42, 2.6.1.6, 2.6.1.67
   2-Oxoglutarate + L-leucine ⇌ 4-methyl-2-oxopentanoate + L-glutamate  (cytosol)
   Genes: 1138884.3.287_18.peg
   Rhea 18324; KEGG R01090; MetaNetX MNXR96229

5. 2-oxoisovalerate dehydrogenase (acylating; 4-methyl-2-oxopentaoate), EC 1.2.1.25
   4-methyl-2-oxopentanoate + CoA + NAD+ ⇌ CO2 + Isovaleryl-CoA + NADH  (cytosol)
   MetaNetX MNXR3955

6. Valine Transaminase, EC 2.6.1.42, 2.6.1.6
   2-Oxoglutarate + L-valine ⇌ 3-methyl-2-oxobutanoate + L-glutamate  (cytosol)
   Genes: 1138884.3.287_18.peg
   KEGG R01214; MetaNetX MNXR96230

7. Lipoamide synthase, EC 1.2.4.1
   S-Acetyldihydrolipoamide + Thiamine diphosphate → Hydroxy ethyl Thiamin diphosphate + lipoamide  (cytosol)
   Genes: OGG_RS07085 and OGG_RS07080
   MetaNetX MNXR79609

Genes: OGG_RS09545, OGG_RS07085, OGG_RS07080, 1138884.3.287_18.peg

Subsystem: Valine, leucine, and isoleucine metabolism